blankName (saracardoso/Metabolic_Models): Cholesterol metabolism
Organism: Homo sapiens
57 reactions and 31 genes.

1. MAR01437, EC 2.3.3.10
   acetoacetyl-CoA + acetyl-CoA + H2O => CoA + H+ + HMG-CoA  (cytosol)
   Genes: HMGCS1
   Evidence: PMID 7913309, 11087424, 11108725, 1358203, 7893153

2. MAR01451, EC 4.1.1.33
   (R)-5-diphosphomevalonate + ATP => ADP + CO2 + isopentenyl-pPP + Pi  (cytosol)
   Genes: MVD
   Evidence: PMID 8626466, 11108725, 12121718, 12520181, 12736493, 12913254, 14972328, 15467276, 17180682, 8626466, 9375384

3. MAR01457, EC 2.5.1.1, 2.5.1.10, 2.5.1.29
   dimethylallyl-PP + isopentenyl-pPP => geranyl-PP + PPi  (cytosol)
   Genes: GGPS1 or FDPS
   Evidence: PMID 10026212, 9741684, 16684881, 11108725, 12121718, 17180682, 7295734, 8119922, 8188698

4. MAR01460, EC 2.5.1.1, 2.5.1.10, 2.5.1.29
   geranyl-PP + isopentenyl-pPP => farnesyl-PP + PPi  (cytosol)
   Genes: GGPS1 or FDPS
   Evidence: PMID 10026212, 9741684, 16684881, 11108725, 12121718, 17180682, 7295734, 8119922, 8188698

5. MAR01531, EC 1.14.13.15
   H+ + NADH + O2 + provitamin D3 => 27alpha-hydroxy-7-dehydrocholesterol + H2O + NAD+  (cytosol)
   Genes: CYP27A1
   Evidence: PMID 11254748, 12581873 Closed in the default model.

6. MAR01570, EC 1.3.1.72
   H+ + NADPH + zymosterol => cholestenol + NADP+  (cytosol)
   Genes: DHCR24
   Evidence: PMID 12162789, 9291139, 9638657

7. MAR01577, EC 4.1.3.4
   HMG-CoA => acetoacetate + acetyl-CoA  (mitochondria)
   Genes: HMGCL or HMGCLL1
   Evidence: PMID 8440722, 164460, 8440722

8. MAR01576, EC 6.2.1.16
   acetoacetate + ATP + CoA => acetoacetyl-CoA + AMP + PPi  (mitochondria)
   Genes: AACS
   Evidence: PMID 4073493 Closed in the default model.

9. MAR03105, EC 2.3.1.9
   acetoacetyl-CoA + CoA <=> 2 acetyl-CoA  (peroxisome)
   Genes: ACAT2
   Evidence: PMID 10064897, 10806397, 1121274, 11330060, 15733928, 1679347, 16927236, 17236799, 1735445, 1979337, 3194209, 6131897, 6378901, 7911016, 8241273

10. MAR04630, EC 1.1.1.34
   2 H+ + HMG-CoA + 2 NADPH => (R)-mevalonate + CoA + 2 NADP+  (peroxisome)
   Genes: HMGCR
   Evidence: PMID 10698924, 11108725, 12454262, 3745272, 3883347

11. Mevalonate Kinase (ATP) (MAR01520), EC 2.7.1.36
   (R)-mevalonate + ATP => ADP + H+ + (R)-5-phosphomevalonate  (peroxisome)
   Genes: MVK
   Evidence: PMID 11111079

12. Phosphomevalonate Kinase (MAR01628), EC 2.7.4.2
   ATP + (R)-5-phosphomevalonate => ADP + (R)-5-diphosphomevalonate  (peroxisome)
   Genes: PMVK
   Evidence: PMID 11111079

13. Diphosphomevalonate Decarboxylase (MAR00441), EC 4.1.1.33
   ATP + (R)-5-diphosphomevalonate => ADP + CO2 + isopentenyl-pPP + Pi  (peroxisome)
   Genes: MVD
   Evidence: PMID 8188698

14. Dimethylallyltranstransferase (MAR00285), EC 2.5.1.1
   isopentenyl-pPP + dimethylallyl-PP => PPi + geranyl-PP  (peroxisome)
   Genes: FDPS
   Evidence: PMID 8188698

15. Geranyltranstransferase (MAR01397), EC 2.5.1.10
   isopentenyl-pPP + geranyl-PP => PPi + farnesyl-PP  (peroxisome)
   Genes: FDPS
   Evidence: PMID 8188698

16. Isopentenyl-Diphosphate D-Isomerase (MAR01468), EC 5.3.3.2
   isopentenyl-pPP <=> dimethylallyl-PP  (peroxisome)
   Genes: IDI1 or IDI2
   Evidence: PMID 11111079

17. Hydroxymethylglutaryl Coenzyme A Lyase (MAR01449), EC 4.1.3.4
   HMG-CoA => acetyl-CoA + acetoacetate  (peroxisome)
   Genes: HMGCL
   Evidence: PMID 11111079

18. Cytochrome P450 Lanosterol 14-Alpha-Demethylase (NADP) (MAR01497), EC 1.14.14.1
   2 H+ + lanosterol + 3 NADPH + 3 O2 => 4,4-dimethyl-5alpha-cholesta-8,14,24-trien-3beta-ol + formate + 4 H2O + 3 NADP+  (cytosol)
   Genes: CYP4F8
   Evidence: PMID 10405341 Closed in the default model.

19. Cholesterol Monooxygenase (MAR01578)
   cholesterol + H+ + NADPH + O2 => H2O + NADP+ + 20-hydroxycholesterol  (mitochondria)
   Evidence: PMID 1525048 Closed in the default model.

20. Squalene Synthase (MAR01715), EC 2.5.1.21
   H+ + NADPH + 2 farnesyl-PP => NADP+ + 2 PPi + squalene  (endoplasmic reticulum)
   Genes: FDFT1
   Evidence: PMID 1318747

21. Squalene Epoxidase, Endoplasmic Reticular (NADP) (MAR01714), EC 1.14.99.7
   H+ + NADPH + O2 + squalene => H2O + NADP+ + squalene 2,3-oxide  (endoplasmic reticulum)
   Genes: SQLE
   Evidence: PMID 1964954

22. Lanosterol Synthase (MAR01498), EC 5.4.99.7
   squalene 2,3-oxide => lanosterol  (endoplasmic reticulum)
   Genes: LSS
   Evidence: PMID 17925399, 17925400, 18830876, 18830877

23. Lanosterol, NADPH:Oxygen Oxidoreductase (14-Methyl Cleaving) (MAR02200), EC 1.14.13.70
   2 H+ + 3 NADPH + 3 O2 + lanosterol => formate + 4 H2O + 3 NADP+ + 4,4-dimethyl-5alpha-cholesta-8,14,24-trien-3beta-ol  (endoplasmic reticulum)
   Genes: CYP51A1
   Evidence: PMID 11969204, 7946524

24. C-14 Sterol Reductase (MAR00101), EC 1.3.1.70
   H+ + NADPH + 4,4-dimethyl-5alpha-cholesta-8,14,24-trien-3beta-ol => NADP+ + 14-demethyllanosterol  (endoplasmic reticulum)
   Genes: TM7SF2
   Evidence: PMID 16784888

25. C-4 Sterol Methyl Oxidase (4, 4-Dimethylzymosterol) (MAR00116), EC 4.2.1.17
   3 H+ + 3 NADPH + 3 O2 + 14-demethyllanosterol => 4 H2O + 3 NADP+ + 4alpha-carboxy-4beta-methyl-5alpha-cholesta-8,24-dien-3beta-ol  (endoplasmic reticulum)
   Genes: MSMO1

26. C-3 Sterol Dehydrogenase (4-Methylzymosterol) (MAR00113)
   NADP+ + 4alpha-carboxy-4beta-methyl-5alpha-cholesta-8,24-dien-3beta-ol => CO2 + H+ + NADPH + 3-keto-4-methylzymosterol  (endoplasmic reticulum)
   Genes: NSDHL
   Evidence: PMID 10710235, 14506130

27. C-4 Methyl Sterol Oxidase (MAR00117)
   NADP+ + O2 + 3-keto-4-methylzymosterol => CO2 + H+ + NADPH + Zymosterol Intermediate 2  (endoplasmic reticulum)
   Genes: NSDHL

28. C-3 Sterol Keto Reductase (Zymosterol) (MAR00115), EC 4.2.1.17
   H+ + NADPH + Zymosterol Intermediate 2 => NADP+ + zymosterol  (endoplasmic reticulum)
   Genes: HSD17B4
   Evidence: PMID 12829805

29. 3-Beta-Hydroxysteroid-Delta (8), Delta (7)-Isomerase (MAR00443), EC 5.3.3.5
   zymosterol => 5alpha-cholesta-7,24-dien-3beta-ol  (endoplasmic reticulum)
   Genes: EBP
   Evidence: PMID 10391219

30. Lathosterol Oxidase (MAR01508), EC 1.3.3.2
   H+ + NADPH + O2 + 5alpha-cholesta-7,24-dien-3beta-ol => 2 H2O + NADP+ + 7-dehydrodesmosterol  (endoplasmic reticulum)
   Genes: SC5D
   Evidence: PMID 10344195

31. 7-Dehydrocholesterol Reductase (MAR00227), EC 1.3.1.21
   H+ + NADPH + 7-dehydrodesmosterol => NADP+ + desmosterol  (endoplasmic reticulum)
   Genes: DHCR7
   Evidence: PMID 9465114

32. 24-Dehydrocholesterol Reductase [Precursor] (MAR00222), EC 2.3.1.42
   FADH2 + desmosterol => cholesterol + FAD  (endoplasmic reticulum)
   Genes: DHCR24
   Evidence: PMID 17984220, 19520779, 19520780 Closed in the default model.

33. Desmosterol Reductase (MAR08218)
   H+ + NADPH + desmosterol => cholesterol + NADP+  (endoplasmic reticulum)
   Genes: DHCR24
   Evidence: PMID 17015489, 18216769, 6833883, 11229876 Closed in the default model.

34. Lanosterol D24-Reductase (MAR02206), EC 1.3.1.72
   NADP+ + lathosterol <=> H+ + NADPH + 5alpha-cholesta-7,24-dien-3beta-ol  (endoplasmic reticulum)
   Genes: DHCR24
   Evidence: PMID 7946524

35. Delta24-Sterol Reductase (MAR02337), EC 1.3.1.72
   H+ + NADPH + zymosterol => NADP+ + cholestenol  (endoplasmic reticulum)
   Genes: DHCR24
   Evidence: PMID 12162789, 9291139, 9638657 Closed in the default model.

36. 3-Beta-Hydroxysteroid-Delta (8), Delta (7)-Isomerase (MAR00445), EC 5.3.3.5
   cholestenol => lathosterol  (endoplasmic reticulum)
   Genes: EBP
   Evidence: PMID 10391219

37. Lathosterol Oxidase (MAR01510), EC 1.3.3.2
   H+ + NADPH + O2 + lathosterol => 2 H2O + NADP+ + provitamin D3  (endoplasmic reticulum)
   Genes: SC5D or CYP7A1
   Evidence: PMID 10344195

38. 7-Dehydrocholesterol Reductase (MAR00228), EC 1.3.1.21
   H+ + NADPH + provitamin D3 => cholesterol + NADP+  (endoplasmic reticulum)
   Genes: DHCR7
   Evidence: PMID 15670717 Closed in the default model.

39. 5Alpha-Cholest-7-En-3Beta-Ol Delta7-Delta8-Isomerase (MAR02339), EC 5.3.3.5
   lathosterol <=> cholestenol  (endoplasmic reticulum)
   Genes: EBP
   Evidence: PMID 12133002, 4475632, 5810070

40. C-4 Methyl Sterol Oxidase (MAR00118)
   NAD+ + O2 + 3-keto-4-methylzymosterol => CO2 + H+ + NADH + Zymosterol Intermediate 2  (endoplasmic reticulum)
   Genes: MSMO1 or NSDHL

41. Hydroxysteroid (17-Beta) Dehydrogenase 7 (MAR02301), EC 1.1.1.270
   3 H+ + NADP+ + 3-keto-4-methylzymosterol => NADPH + 4alpha-methylzymosterol  (endoplasmic reticulum)
   Genes: HSD17B7
   Evidence: PMID 10544267, 12732193, 12829805 Closed in the default model.

42. Biosynthesis of Steroids Enzyme Catalyzed (MAR02302)
   2 H2O + 4alpha-methylzymosterol => CO2 + 6 H+ + zymosterol  (endoplasmic reticulum)
   Evidence: PMID 11108725 Closed in the default model.

43. C-3 Sterol Dehydrogenase (4-Methylzymosterol) (MAR00114)
   NAD+ + 4alpha-carboxy-4beta-methyl-5alpha-cholesta-8,24-dien-3beta-ol => CO2 + H+ + NADH + 3-keto-4-methylzymosterol  (endoplasmic reticulum)
   Genes: NSDHL
   Evidence: PMID 12829805

44. 4, 4-Dimethyl-5A-Cholesta-8, 24-Dien-3B-Ol:NADP+ D14-Oxidoreductase (MAR02199), EC 1.3.1.70
   NADP+ + 14-demethyllanosterol <=> H+ + NADPH + 4,4-dimethyl-5alpha-cholesta-8,14,24-trien-3beta-ol  (endoplasmic reticulum)
   Genes: TM7SF2
   Evidence: PMID 11969204, 7946524

45. Methylsterol Monooxygenase (MAR02300), EC 1.14.13.72
   H+ + NADPH + 2 O2 + 14-demethyllanosterol => 2 H2O + NADP+ + 4alpha-carboxy-4beta-methyl-5alpha-cholesta-8,24-dien-3beta-ol  (endoplasmic reticulum)
   Evidence: PMID 14653780, 6299366, 7430141

46. Presqualene Diphosphate:Farnesyl-Diphosphate Farnesyltransferase (MAR02147), EC 2.5.1.21
   H+ + NADPH + presqualene-PP <=> NADP+ + PPi + squalene  (endoplasmic reticulum)
   Genes: FDFT1
   Evidence: PMID 10449533, 1527001, 7864626, 8509416

47. Farnesyl-Diphosphate:Farnesyl-Diphosphate Farnesyltransferase (MAR02026), EC 2.5.1.21
   2 farnesyl-PP <=> PPi + presqualene-PP  (endoplasmic reticulum)
   Genes: FDFT1
   Evidence: PMID 11108725, 1527001, 17180682, 7864626, 8509416

48. RE3180C (MAR03536)
   3 24,25-dihydrolanosterol + CO2 <=> 2 H2O + 3 4,4-Dimethylcholesta-8(9),14-Dien-3Beta-Ol + 4 One Carbon Unit  (cytosol)
   Evidence: PMID 11111101

49. Delta14-Sterol Reductase (MAR03420), EC 1.3.1.70
   H+ + NADPH + 4,4-Dimethylcholesta-8(9),14-Dien-3Beta-Ol <=> 4,4-dimethyl-5alpha-cholesta-8-en-3-beta-ol + NADP+  (cytosol)
   Genes: TM7SF2
   Evidence: PMID 11111101

50. RE3181C (MAR03598)
   CO2 + 3 lanosterol => 3 4,4-dimethyl-5alpha-cholesta-8,14,24-trien-3beta-ol + 2 H2O + 4 One Carbon Unit  (cytosol)
   Evidence: PMID 11111101

51. Hydrolysis of 1-Gamma-Linolenoyl-Cholesterol, Cholesterol-Ester (18:3, Delta 6, 9, 12) (MAR09942), EC 3.1.1.13
   H2O + 1-Gamma-Linolenoyl-Cholesterol, Cholesterol-Ester (18:3, Delta 6, 9, 12) => cholesterol + gamma-linolenate + H+  (lysosome)
   Genes: LIPA or CEL
   Evidence: PMID 377822

52. Hydrolysis of 1-Linoleoyl-Cholesterol, Cholesterol-Ester (18:2, Delta 9, 12) (MAR09943), EC 3.1.1.13
   H2O + 1-Linoleoyl-Cholesterol, Cholesterol-Ester (18:2, Delta 9, 12) => cholesterol + H+ + linoleate  (lysosome)
   Genes: LIPA or CEL
   Evidence: PMID 377822

53. Hydrolysis of 1-Vaccenoyl-Cholesterol, Cholesterol-Ester (18:1, Delta 11) (MAR09944), EC 3.1.1.13
   H2O + 1-Vaccenoyl-Cholesterol, Cholesterol-Ester (18:1, Delta 11) => cholesterol + cis-vaccenic acid + H+  (lysosome)
   Genes: LIPA or CEL
   Evidence: PMID 377822

54. Hydrolysis of 1-Timnodnoyl-Cholesterol, Cholesterol-Ester (20:5, Delta 5, 8, 11, 14, 17) (MAR09945), EC 3.1.1.13
   H2O + 1-Timnodnoyl-Cholesterol, Cholesterol-Ester (20:5, Delta 5,8,11,14,17) => cholesterol + EPA + H+  (lysosome)
   Genes: LIPA or CEL
   Evidence: PMID 377822

55. Hydrolysis of Cholesteryl Arachidonate, Cholesterol-Ester (20:4, Delta 5, 8, 11, 14) (MAR09946), EC 3.1.1.13
   H2O + Cholesteryl Arachidonate, Cholesterol-Ester (20:4, Delta 5,8,11,14) => arachidonate + cholesterol + H+  (lysosome)
   Genes: LIPA or CEL
   Evidence: PMID 377822

56. Hydrolysis of Cholesteryl Docosahexanoate, Cholesterol-Ester (22:6, Delta 4, 7, 10, 13, 16, 19) (MAR09947), EC 3.1.1.13
   H2O + Cholesteryl Docosahexanoate, Cholesterol-Ester (22:6, Delta 4,7,10,13,16,19) => cholesterol + DHA + H+  (lysosome)
   Genes: LIPA or CEL
   Evidence: PMID 377822

57. Formation of Mevalonate-Lactone (MAR11506)
   (R)-mevalonate + H+ => H2O + Mevalonate-Lactone  (cytosol)
   Evidence: PMID 11522061 Closed in the default model.

Genes: HMGCS1, MVD, GGPS1, FDPS, CYP27A1, DHCR24, AACS, HMGCL, HMGCLL1, ACAT2, HMGCR, TM7SF2, NSDHL, HSD17B4, MSMO1, DHCR7, EBP, IDI1, IDI2, CYP4F8, LSS, SC5D, CYP7A1, MVK, PMVK, SQLE, FDFT1, CYP51A1, HSD17B7, LIPA, CEL